Fatty acid biosynthesis in Lactobacillus acetotolerans
Subsystem of Lactobacillus acetotolerans strain UBA5231 (Tjmoutinho/Lactobacillus), a genome-scale metabolic model of Lactobacillus acetotolerans. It holds 18 reactions and 4 genes.
The model file names no subsystems; reactions are grouped by the subsystem or pathway that their identifiers have in BiGG, VMH, KEGG or MetaCyc, so a group may be only a fragment of its pathway.

reaction | equation | compartment | EC | gene rule | PMID
Dodecanoyl-[acyl-carrier protein]:malonyl-CoA C-acyltransferase(decarboxylating, oxoacyl- and enoyl-reducing) | NADH + 2 H+ + (2E)-Dodecenoyl-[acp] => NAD + Dodecanoyl-ACP | cytosol | 1.3.1.9, 2.3.1.86 | 1600_._21_._peg_._713 | -
dodecanoyl-[acyl-carrier-protein]:malonyl-[acyl-carrier-protein] C-acyltransferase (decarboxylating) | Dodecanoyl-ACP + Malonyl-acyl-carrierprotein- => CO2 + 3-oxotetradecanoyl-acp + ACP | cytosol | 2.3.1.179, 2.3.1.180, 2.3.1.41 | 1600_._21_._peg_._719 and 1600_._21_._peg_._723 | -
[Acyl-carrier-protein] acetyltransferase | CoA + H+ + hexadecanoyl-acp <=> Palmitoyl-CoA + ACP | cytosol | - | 1600_._21_._peg_._721 | -
Malonyl-CoA:[acyl-carrier-protein] S-malonyltransferase | H+ + Malonyl-CoA + ACP <=> CoA + Malonyl-acyl-carrierprotein- | cytosol | 2.3.1.39, 2.3.1.85, 2.3.1.86 | 1600_._21_._peg_._721 | -
butyryl-[acyl-carrier protein]:malonyl-[acyl-carrier-protein] C-acyltransferase (decarboxylating) | Butyryl-ACP + Malonyl-acyl-carrierprotein- => CO2 + 3-Oxohexanoyl-[acp] + ACP | cytosol | 2.3.1.179, 2.3.1.180, 2.3.1.41 | 1600_._21_._peg_._719 and 1600_._21_._peg_._723 | -
acetyl-CoA:[acyl-carrier-protein] S-acetyltransferase | Acetyl-CoA + ACP <=> CoA + Acetyl-ACP | cytosol | 2.3.1.179, 2.3.1.180, 2.3.1.38 | 1600_._21_._peg_._719 and 1600_._21_._peg_._723 | -
Acyl-[acyl-carrier-protein]:malonyl-[acyl-carrier-protein] C-acyltransferase (decarboxylating) | Malonyl-acyl-carrierprotein- + Acetyl-ACP => CO2 + Acetoacetyl-ACP + ACP | cytosol | 2.3.1.179, 2.3.1.180, 2.3.1.41 | 1600_._21_._peg_._719 and 1600_._21_._peg_._723 | -
hexanoyl-[acyl-carrier protein]:malonyl-[acyl-carrier-protein] C-acyltransferase (decarboxylating) | H+ + Hexanoyl-ACP + Malonyl-acyl-carrierprotein- => CO2 + 3-oxooctanoyl-acp + ACP | cytosol | 2.3.1.179, 2.3.1.180, 2.3.1.41 | 1600_._21_._peg_._719 and 1600_._21_._peg_._723 | -
Decanoyl-[acyl-carrier protein]:malonyl-[acyl-carrier-protein] C-acyltransferase (decarboxylating) | Decanoyl-ACP + Malonyl-acyl-carrierprotein- => CO2 + 3-oxododecanoyl-acp + ACP | cytosol | 2.3.1.179, 2.3.1.180, 2.3.1.41 | 1600_._21_._peg_._719 and 1600_._21_._peg_._723 | -
Tetradecanoyl-[acyl-carrier protein]:malonyl-[acyl-carrier-protein] C-acyltransferase (decarboxylating) | Myristoyl-ACP + Malonyl-acyl-carrierprotein- => CO2 + 3-oxohexadecanoyl-acp + ACP | cytosol | 2.3.1.179, 2.3.1.180, 2.3.1.41 | 1600_._21_._peg_._719 and 1600_._21_._peg_._723 | -
Octanoyl-[acyl-carrier protein]:malonyl-[acyl-carrier-protein] C-acyltransferase (decarboxylating) | Octanoyl-ACP + Malonyl-acyl-carrierprotein- => CO2 + 3-oxodecanoyl-acp + ACP | cytosol | 2.3.1.179, 2.3.1.180, 2.3.1.41 | 1600_._21_._peg_._719 and 1600_._21_._peg_._723 | -
Decanoyl-[acyl-carrier protein]:malonyl-CoA C-acyltransferase(decarboxylating, oxoacyl- and enoyl-reducing) | NADH + 2 H+ + (2E)-Decenoyl-[acp] => NAD + Decanoyl-ACP | cytosol | 1.3.1.9, 2.3.1.86 | 1600_._21_._peg_._713 | -
Butyryl-[acyl-carrier protein]:malonyl-CoA C-acyltransferase(decarboxylating, oxoacyl- and enoyl-reducing) | NADH + 2 H+ + But-2-enoyl-[acyl-carrier protein] => NAD + Butyryl-ACP | cytosol | 1.3.1.9, 2.3.1.86 | 1600_._21_._peg_._713 | -
rxn07579 | NADH + H+ + (2E)-Octadecenoyl-[acp] <=> NAD + Stearoyl-[acyl-carrier protein] | cytosol | 1.3.1.-, 1.3.1.9 | 1600_._21_._peg_._713 | -
Octanoyl-[acyl-carrier protein]:malonyl-CoA C-acyltransferase(decarboxylating, oxoacyl- and enoyl-reducing) | NADH + H+ + (2E)-Octenoyl-[acp] => NAD + Octanoyl-ACP | cytosol | 1.3.1.9, 2.3.1.86 | 1600_._21_._peg_._713 | -
Hexadecanoyl-[acyl-carrier protein]:malonyl-CoA C-acyltransferase(decarboxylating, oxoacyl- and enoyl-reducing) | NADH + H+ + (2E)-Hexadecenoyl-[acp] => NAD + hexadecanoyl-acp | cytosol | 1.3.1.9, 2.3.1.86 | 1600_._21_._peg_._713 | -
Tetradecanoyl-[acyl-carrier protein]:malonyl-CoA C-acyltransferase(decarboxylating, oxoacyl- and enoyl-reducing) | NADH + 2 H+ + (2E)-Tetradecenoyl-[acp] => NAD + Myristoyl-ACP | cytosol | 1.3.1.9, 2.3.1.86 | 1600_._21_._peg_._713 | -
Hexanoyl-[acyl-carrier protein]:malonyl-CoA C-acyltransferase(decarboxylating, oxoacyl- and enoyl-reducing) | NADH + H+ + (2E)-Hexenoyl-[acp] => NAD + Hexanoyl-ACP | cytosol | 1.3.1.9, 2.3.1.86 | 1600_._21_._peg_._713 | -